# Cardiolipin Biosynthesis CL(20:4(5Z,8Z,11Z,14Z)/20:4(5Z,8Z,11Z,14Z)/20:4(5Z,8Z,11Z,14Z)/22:5(7Z,10Z,13Z,16Z,19Z)) (SMP0095176, PW096197)

Organism: Rattus norvegicus
Category: Metabolic

## Description
Cardiolipin (CL) is an important component of the inner mitochondrial membrane where it constitutes about 20% of the total lipid composition. It is essential for the optimal function of numerous enzymes that are involved in mitochondrial energy metabolism (Wikipedia). Cardiolipin biosynthesis occurs mainly in the mitochondria, but there also exists an alternative synthesis route for CDP-diacylglycerol that takes place in the endoplasmic reticulum. This second route may supplement this pathway. All membrane-localized enzymes are coloured dark green in the image. First, dihydroxyacetone phosphate (or glycerone phosphate) from glycolysis is used by the cytosolic enzyme glycerol-3-phosphate dehydrogenase [NAD(+)] to synthesize sn-glycerol 3-phosphate. Second, the mitochondrial outer membrane enzyme glycerol-3-phosphate acyltransferase esterifies an acyl-group to the sn-1 position of sn-glycerol 3-phosphate to form 1-acyl-sn-glycerol 3-phosphate (lysophosphatidic acid or LPA). Third, the enzyme 1-acyl-sn-glycerol-3-phosphate acyltransferase converts LPA into phosphatidic acid (PA or 1,2-diacyl-sn-glycerol 3-phosphate) by esterifying an acyl-group to the sn-2 position of the glycerol backbone. PA is then transferred to the inner mitochondrial membrane to continue cardiolipin synthesis. Fourth, magnesium-dependent phosphatidate cytidylyltransferase catalyzes the conversion of PA into CDP-diacylglycerol. Fifth, CDP-diacylglycerol--glycerol-3-phosphate 3-phosphatidyltransferase synthesizes phosphatidylglycerophosphate (PGP). Sixth, phosphatidylglycerophosphatase and protein-tyrosine phosphatase dephosphorylates PGP to form phosphatidylglycerol (PG). Last, cardiolipin synthase catalyzes the synthesis of cardiolipin by transferring a phosphatidyl group from a second CDP-diacylglycerol to PG. It requires a divalent metal cation cofactor.

## Proteins
Phosphatidate cytidylyltransferase (Cds2, G3V8W2); Phosphatidylglycerophosphatase and protein-tyrosine phosphatase 1 (Ptpmt1, G3V7B6); CDP-diacylglycerol--glycerol-3-phosphate 3-phosphatidyltransferase (Pgs1, D4A5W8); Cardiolipin synthase (CMP-forming) (Crls1, Q5U2V5); Glycerol-3-phosphate dehydrogenase [NAD(+)] (Gpd1l, D3ZAP9); Glycerol-3-phosphate acyltransferase 2, mitochondrial (Gpat2, D3ZI76); 1-acylglycerol-3-phosphate O-acyltransferase 1

## Metabolites
Arachidonyl-CoA; CDP-DG(20:4(5Z,8Z,11Z,14Z)/20:4(5Z,8Z,11Z,14Z)); CDP-DG(20:4(5Z,8Z,11Z,14Z)/22:5(7Z,10Z,13Z,16Z,19Z)); CL(20:4(5Z,8Z,11Z,14Z)/20:4(5Z,8Z,11Z,14Z)/20:4(5Z,8Z,11Z,14Z)/22:5(7Z,10Z,13Z,16Z,19Z)); Coenzyme A; Cytidine monophosphate; Cytidine triphosphate; Dihydroxyacetone phosphate; Glycerol 3-phosphate; Hydrogen Ion; LPA(20:4(5Z,8Z,11Z,14Z)/0:0); NAD; NADH; PA(20:4(5Z,8Z,11Z,14Z)/20:4(5Z,8Z,11Z,14Z)); PG(20:4(5Z,8Z,11Z,14Z)/20:4(5Z,8Z,11Z,14Z)); PGP(20:4(5Z,8Z,11Z,14Z)/20:4(5Z,8Z,11Z,14Z)); Phosphate; Pyrophosphate; Water

## Reactions and transport
1. NADH + Dihydroxyacetone phosphate + Hydrogen Ion => NAD + Glycerol 3-phosphate; catalysed by Glycerol-3-phosphate dehydrogenase [NAD(+)], cytoplasmic (Gpd1l)
2. Arachidonyl-CoA + Glycerol 3-phosphate => Coenzyme A + LPA(20:4(5Z,8Z,11Z,14Z)/0:0); catalysed by Glycerol-3-phosphate acyltransferase 2, mitochondrial (Gpat2)
3. LPA(20:4(5Z,8Z,11Z,14Z)/0:0) + Arachidonyl-CoA => Coenzyme A + PA(20:4(5Z,8Z,11Z,14Z)/20:4(5Z,8Z,11Z,14Z)); catalysed by 1-acylglycerol-3-phosphate O-acyltransferase 1
4. Transport: PA(20:4(5Z,8Z,11Z,14Z)/20:4(5Z,8Z,11Z,14Z)) [Mitochondrial Outer Membrane] => PA(20:4(5Z,8Z,11Z,14Z)/20:4(5Z,8Z,11Z,14Z)) [Mitochondrial Inner Membrane]
5. Cytidine triphosphate + PA(20:4(5Z,8Z,11Z,14Z)/20:4(5Z,8Z,11Z,14Z)) => Pyrophosphate + CDP-DG(20:4(5Z,8Z,11Z,14Z)/20:4(5Z,8Z,11Z,14Z)); catalysed by Phosphatidate cytidylyltransferase (Cds2); EC 2.7.7.41
6. CDP-DG(20:4(5Z,8Z,11Z,14Z)/20:4(5Z,8Z,11Z,14Z)) + Glycerol 3-phosphate => Cytidine monophosphate + PGP(20:4(5Z,8Z,11Z,14Z)/20:4(5Z,8Z,11Z,14Z)); catalysed by CDP-diacylglycerol--glycerol-3-phosphate 3-phosphatidyltransferase (Pgs1); EC 2.7.8.5
7. Water + PGP(20:4(5Z,8Z,11Z,14Z)/20:4(5Z,8Z,11Z,14Z)) => Phosphate + PG(20:4(5Z,8Z,11Z,14Z)/20:4(5Z,8Z,11Z,14Z)); catalysed by Phosphatidylglycerophosphatase and protein-tyrosine phosphatase 1 (Ptpmt1)
8. CDP-DG(20:4(5Z,8Z,11Z,14Z)/22:5(7Z,10Z,13Z,16Z,19Z)) + PG(20:4(5Z,8Z,11Z,14Z)/20:4(5Z,8Z,11Z,14Z)) => Cytidine monophosphate + CL(20:4(5Z,8Z,11Z,14Z)/20:4(5Z,8Z,11Z,14Z)/20:4(5Z,8Z,11Z,14Z)/22:5(7Z,10Z,13Z,16Z,19Z)); catalysed by Cardiolipin synthase (CMP-forming) (Crls1)

## Linked pathways
Glycolysis via Dihydroxyacetone phosphate